One subsystem of 1100700.0 (lanl/friendlyNets), a genome-scale metabolic model of Limnohabitans sp. 2KL-3: 13 reactions and 12 genes.
The model file names no subsystems; reactions are grouped by the subsystem or pathway that their identifiers have in BiGG, VMH, KEGG or MetaCyc, so a group may be only a fragment of its pathway.

reaction | equation | compartment | EC | gene rule | PMID
L-2-Aminoadipate:2-oxoglutarate aminotransferase | L-2-Aminoadipate + 2-Oxoglutarate <-> 2-Oxoadipate + L-Glutamate | cytosol | 2.6.1.39 | WP_089963664.1 | -
N-Succinyl-L-2,6-diaminoheptanedioate:2-oxoglutarate amino-transferase | N-Succinyl-L-2,6-diaminopimelate + 2-Oxoglutarate <-> N-Succinyl-L-2-amino-6-oxopimelate + L-Glutamate | cytosol | 2.6.1.17 | WP_089962684.1 | -
N-Succinyl-LL-2,6-diaminoheptanedioate amidohydrolase | H2O + N-Succinyl-L-2,6-diaminopimelate <-> Succinate + LL-2,6-Diaminopimelate | cytosol | 3.5.1.18 | WP_089959418.1 or WP_089960794.1 or WP_089962686.1 | -
LL-2,6-Diaminoheptanedioate 2-epimerase | LL-2,6-Diaminopimelate <-> meso-2,6-Diaminopimelate | cytosol | 5.1.1.7 | WP_089953267.1 | -
UDP-N-acetylmuramoyl-L-alanyl-D-glutamate:(L)-meso-2,6-diaminoheptanedioate gamma-ligase (ADP-forming) | UDP-N-acetylmuramoyl-L-alanyl-D-glutamate + ATP + meso-2,6-Diaminopimelate -> ADP + Phosphate + H+ + UDP-N-acetylmuramoyl-L-alanyl-D-gamma-glutamyl-meso-2-6-diaminopimelate | cytosol | 6.3.2.13 | WP_089953700.1 | -
UDP-N-acetylmuramoyl-L-alanyl-D-glutamyl-meso-2,6-diaminoheptanedioate:D-alanyl-D-alanine ligase(ADP-forming) | ATP + Ala-Ala + UDP-N-acetylmuramoyl-L-alanyl-D-gamma-glutamyl-meso-2-6-diaminopimelate -> ADP + Phosphate + H+ + UDP-N-acetylmuramoyl-L-alanyl-D-glutamyl-6-carboxy-L-lysyl-D-alanyl- D-alanine | cytosol | 6.3.2.10, 6.3.2.15 | WP_228769085.1 | -
meso-2,6-diaminoheptanedioate carboxy-lyase (L-lysine-forming) | H+ + meso-2,6-Diaminopimelate -> CO2 + L-Lysine | cytosol | 4.1.1.20 | WP_089953440.1 | -
L-aspartate-4-semialdehyde hydro-lyase [adding pyruvate and cyclizing; (2S,4S)-4-hydroxy-2,3,4,5-tetrahydrodipicolinate-forming] | Pyruvate + L-Aspartate4-semialdehyde <-> (2S,4S)-4-Hydroxy-2,3,4,5-tetrahydrodipicolinate + H2O + H+ | cytosol | 4.3.3.7 | WP_089961019.1 | -
2,3,4,5-tetrahydrodipicolinate:NADP+ 4-oxidoreductase | H2O + NADP + tetrahydrodipicolinate <-> NADPH + H+ + (2S,4S)-4-Hydroxy-2,3,4,5-tetrahydrodipicolinate | cytosol | - | WP_089962191.1 | -
2,3,4,5-tetrahydrodipicolinate:NAD+ 4-oxidoreductase | H2O + NAD + tetrahydrodipicolinate <-> NADH + H+ + (2S,4S)-4-Hydroxy-2,3,4,5-tetrahydrodipicolinate | cytosol | 1.17.1.8 | WP_089962191.1 | -
rxn03012 | L-2-Amino-6-oxopimelate -> H2O + H+ + tetrahydrodipicolinate | cytosol | 3.5.99.- | - | -
Succinyl-CoA:2,3,4,5-tetrahydropyridine-2,6-dicarboxylate N-succinyltransferase | tetrahydrodipicolinate + H2O + Succinyl-CoA -> CoA + N-Succinyl-L-2-amino-6-oxopimelate | cytosol | 2.3.1.117 | WP_089962020.1 | -
2,3,4,5-Tetrahydrodipicolinate:NADP+ oxidoreductase | NADP + tetrahydrodipicolinate <-> NADPH + H+ + Dihydrodipicolinate | cytosol | 1.3.1.26 | WP_089962191.1 | -

Subsystem: Lysine biosynthesis